# Cardiolipin Biosynthesis CL(14:1(9Z)/16:1(9Z)/18:1(9Z)/24:0) (PW011248)

Organism: Saccharomyces cerevisiae S288C
Source: YMDB

## Reactions of these enzymes among the pathway's metabolites
1. PA(14:1(9Z)/16:1(9Z)) + Hydrogen Ion + Cytidine triphosphate => Pyrophosphate + CDP-DG(14:1(9Z)/16:1(9Z)); enzyme: Phosphatidate cytidylyltransferase (CDS1), Phosphatidate cytidylyltransferase, mitochondrial (TAM41)
2. CDP-DG(14:1(9Z)/16:1(9Z)) + Glycerol 3-phosphate => PGP(14:1(9Z)/16:1(9Z)) + Hydrogen Ion + Cytidine monophosphate; enzyme: CDP-diacylglycerol--glycerol-3-phosphate 3-phosphatidyltransferase (PGS1)
3. PGP(14:1(9Z)/16:1(9Z)) + Water => Phosphate + PG(14:1(9Z)/16:1(9Z)); enzyme: Phosphatidylglycerophosphatase GEP4, mitochondrial (GEP4)
4. PG(14:1(9Z)/16:1(9Z)) + CDP-DG(18:1(9Z)/24:0) => Cytidine monophosphate + Hydrogen Ion + CL(14:1(9Z)/16:1(9Z)/18:1(9Z)/24:0); enzyme: Cardiolipin synthase (CRD1)
5. CL(14:1(9Z)/16:1(9Z)/18:1(9Z)/24:0) => 1-MLCL(0:0/16:0/16:0/16:0); enzyme: Cld1p (N1P9W4)
6. 2-MLCL(16:0/16:0/16:0/0:0) => CL(14:1(9Z)/16:1(9Z)/18:1(9Z)/24:0); enzyme: Taz1p (N1NWI7)

## Proteins
Probable 1-acyl-sn-glycerol-3-phosphate acyltransferase (SLC1, YDL052C, P33333); Glycerol-3-phosphate O-acyltransferase 1 (GPT1, YBL011W, P32784); Glycerol-3-phosphate O-acyltransferase 2 (GPT2, YKR067W, P36148); Lysophospholipid acyltransferase (ALE1, YOR175C, Q08548); CDP-diacylglycerol--glycerol-3-phosphate 3-phosphatidyltransferase (PGS1, YCL004W, P25578); Phosphatidate cytidylyltransferase (CDS1, YBR029C, P38221); Cardiolipin synthase (CRD1, YDL142C, Q07560); Lipase 5 (TGL5, YOR081C, Q12043); Lipase 4 (TGL4, YKR089C, P36165); Phosphatidylglycerophosphatase GEP4, mitochondrial (GEP4, YHR100C, P38812); Taz1p (N1NWI7); Cld1p (N1P9W4); Mitochondrial distribution and morphology protein 35 (MDM35, YKL053C-A, O60200); Mitochondrial distribution and morphology protein 10 (MDM10, YAL010C, P18409); Maintenance of mitochondrial morphology protein 1 (MMM1, YLL006W, P41800); Mitochondrial distribution and morphology protein 34 (MDM34, YGL219C, P53083); Phosphatidate cytidylyltransferase, mitochondrial (TAM41, YGR046W, P53230); Protein UPS1, mitochondrial (UPS1, YLR193C, Q05776); Lysophosphatidic acid:oleoyl-CoA acyltransferase 1 (LOA1, YPR139C, Q06508); Mitochondrial distribution and morphology protein 12 (MDM12, YOL009C, Q92328)

## Metabolites
Coenzyme A; Glycerol 3-phosphate; Pyrophosphate; LPA(16:0/0:0); Cytidine triphosphate; Palmityl-CoA; Dihydroxyacetone phosphate; Cytidine monophosphate; NADPH; NADP; hexadec-2-enoyl-CoA; palmitoyl-CoA; hydron; water; phosphate; PA(16:0/16:1(9Z)); CL(14:1(9Z)/16:1(9Z)/18:1(9Z)/24:0); 1-MLCL(0:0/16:0/16:0/16:0); 2-MLCL(16:0/16:0/16:0/0:0); CDP-DG(14:1(9Z)/16:1(9Z)); CDP-DG(18:1(9Z)/24:0); PA(14:1(9Z)/16:1(9Z)); PGP(14:1(9Z)/16:1(9Z)); PG(14:1(9Z)/16:1(9Z)); Glycerone phosphate